Nucleotide Salvage Pathway in an organism or community that the file does not name
Subsystem of GCF_002221705.2 (pascalaldo/bigg_models_data), a genome-scale metabolic model of an organism or community that the file does not name. It holds 89 reactions and 85 genes.
The model file names no subsystems; reactions are grouped by the subsystem or pathway that their identifiers have in BiGG, VMH, KEGG or MetaCyc, so a group may be only a fragment of its pathway.

1. Adenylate kinase, EC 2.7.4.3
   AMP + ATP ⇌ 2 ADP  (cytosol)
   Genes: CLOINNGCF_002221705_12040

2. Adentylate kinase (GTP), EC 2.7.4.10, 2.7.4.4
   AMP + GTP ⇌ ADP + GDP  (cytosol)
   Genes: CLOINNGCF_002221705_12040

3. Adenylate cyclase, EC 4.6.1.1
   ATP → CAMP + Diphosphate  (cytosol)
   Genes: CLOINNGCF_002221705_08395 or CLOINNGCF_002221705_15790

4. 3',5'-cyclic-nucleotide phosphodiesterase, EC 3.1.4.17, 3.1.4.53
   CAMP + H2O → AMP + H+  (cytosol)
   Genes: CLOINNGCF_002221705_00510 or CLOINNGCF_002221705_16895

5. ADPribose diphosphatase, EC 3.6.1.13
   ADPribose + H2O → AMP + 2 H+ + Alpha-D-Ribose 5-phosphate  (cytosol)
   Genes: CLOINNGCF_002221705_03350 or CLOINNGCF_002221705_08680 or CLOINNGCF_002221705_11265

6. ATP amine hydrolysis (spontaneous), EC 3.5.4.17, 3.5.4.18
   ATP + H2O + H+ → ITP + Ammonium  (cytosol)
   Genes: none (spontaneous)

7. Adentylate kinase (ITP)
   AMP + ITP ⇌ ADP + IDP  (cytosol)
   Genes: CLOINNGCF_002221705_12040

8. Nucleoside triphosphate pyrophosphorylase (itp), EC 3.6.1.-, 3.6.1.8, 3.6.1.9
   H2O + ITP → H+ + IMP + Diphosphate  (cytosol)
   Genes: CLOINNGCF_002221705_07270 or CLOINNGCF_002221705_08430

9. 5'-nucleotidase (IMP), EC 3.1.3.5, 3.1.3.99
   H2O + IMP → Inosine + Phosphate  (cytosol)
   Genes: CLOINNGCF_002221705_05080

10. Inosine hydrolase, EC 3.2.2.1, 3.2.2.2, 3.2.2.8
   H2O + Inosine → Hypoxanthine + D-Ribose  (cytosol)
   Genes: CLOINNGCF_002221705_18685

11. Hypoxanthine dehydrogenase, EC 1.17.1.4
   H2O + Hypoxanthine + Nicotinamide adenine dinucleotide → H+ + Nicotinamide adenine dinucleotide - reduced + Xanthine  (cytosol)
   Genes: (CLOINNGCF_002221705_13500 and CLOINNGCF_002221705_13505) or (CLOINNGCF_002221705_13495 and CLOINNGCF_002221705_13500 and CLOINNGCF_002221705_13505)

12. Purine-nucleoside phosphorylase (Xanthosine), EC 2.4.2.-, 2.4.2.1
   Phosphate + Xanthosine ⇌ Alpha-D-Ribose 1-phosphate + Xanthine  (cytosol)
   Genes: CLOINNGCF_002221705_00705 or CLOINNGCF_002221705_10260

13. Purine-nucleoside phosphorylase (Adenosine), EC 2.4.2.1
   Adenosine + Phosphate ⇌ Adenine + Alpha-D-Ribose 1-phosphate  (cytosol)
   Genes: CLOINNGCF_002221705_00705 or CLOINNGCF_002221705_10260 or CLOINNGCF_002221705_18485

14. Adenine deaminase, EC 3.5.4.2
   Adenine + H2O + H+ → Hypoxanthine + Ammonium  (cytosol)
   Genes: CLOINNGCF_002221705_16265 or CLOINNGCF_002221705_18980

15. Hypoxanthine phosphoribosyltransferase (Hypoxanthine), EC 2.4.2.8
   Hypoxanthine + 5-Phospho-alpha-D-ribose 1-diphosphate → IMP + Diphosphate  (cytosol)
   Genes: CLOINNGCF_002221705_17370

16. Purine-nucleoside phosphorylase (Inosine), EC 2.4.2.1, 2.4.2.15
   Inosine + Phosphate ⇌ Hypoxanthine + Alpha-D-Ribose 1-phosphate  (cytosol)
   Genes: CLOINNGCF_002221705_00705 or CLOINNGCF_002221705_10260

17. Purine-nucleoside phosphorylase (Deoxyinosine), EC 2.4.2.1, 2.4.2.4
   Deoxyinosine + Phosphate ⇌ 2-Deoxy-D-ribose 1-phosphate + Hypoxanthine  (cytosol)
   Genes: CLOINNGCF_002221705_00705 or CLOINNGCF_002221705_10260

18. Deoxyuridine phosphorylase, EC 2.4.2.1, 2.4.2.2, 2.4.2.3, 2.4.2.4
   Deoxyuridine + Phosphate ⇌ 2-Deoxy-D-ribose 1-phosphate + Uracil  (cytosol)
   Genes: CLOINNGCF_002221705_05350 or CLOINNGCF_002221705_10260

19. Purine-nucleoside phosphorylase (Deoxyadenosine), EC 2.4.2.1
   Deoxyadenosine + Phosphate ⇌ 2-Deoxy-D-ribose 1-phosphate + Adenine  (cytosol)
   Genes: CLOINNGCF_002221705_00705 or CLOINNGCF_002221705_10260

20. Purine-nucleoside phosphorylase (Deoxyguanosine), EC 2.4.2.1, 2.4.2.4
   Deoxyguanosine + Phosphate ⇌ 2-Deoxy-D-ribose 1-phosphate + Guanine  (cytosol)
   Genes: CLOINNGCF_002221705_00705 or CLOINNGCF_002221705_10260

21. Thymidine phosphorylase, EC 2.4.2.2, 2.4.2.4
   Phosphate + Thymidine ⇌ 2-Deoxy-D-ribose 1-phosphate + Thymine  (cytosol)
   Genes: CLOINNGCF_002221705_05350

22. Guanine deaminase, EC 3.5.4.3
   Guanine + H2O + H+ → Ammonium + Xanthine  (cytosol)
   Genes: CLOINNGCF_002221705_19335

23. Xanthine phosphoribosyltransferase, EC 2.4.2.22, 2.4.2.8
   5-Phospho-alpha-D-ribose 1-diphosphate + Xanthine → Diphosphate + Xanthosine 5'-phosphate  (cytosol)
   Genes: CLOINNGCF_002221705_02805

24. Guanine phosphoribosyltransferase, EC 2.4.2.22, 2.4.2.7, 2.4.2.8
   Guanine + 5-Phospho-alpha-D-ribose 1-diphosphate → GMP + Diphosphate  (cytosol)
   Genes: CLOINNGCF_002221705_17370

25. Guanylate kinase (GMP:ATP), EC 2.7.4.8
   ATP + GMP ⇌ ADP + GDP  (cytosol)
   Genes: CLOINNGCF_002221705_07670

26. Purine-nucleoside phosphorylase (Guanosine), EC 2.4.2.1, 2.4.2.15
   Guanosine + Phosphate ⇌ Guanine + Alpha-D-Ribose 1-phosphate  (cytosol)
   Genes: CLOINNGCF_002221705_00705 or CLOINNGCF_002221705_10260

27. Pyrimidine-nucleoside phosphorylase (uracil), EC 2.4.2.2, 2.4.2.3
   Phosphate + Uridine ⇌ Alpha-D-Ribose 1-phosphate + Uracil  (cytosol)
   Genes: CLOINNGCF_002221705_02475 or CLOINNGCF_002221705_05350

28. Uracil phosphoribosyltransferase, EC 2.4.2.9
   5-Phospho-alpha-D-ribose 1-diphosphate + Uracil → Diphosphate + UMP  (cytosol)
   Genes: CLOINNGCF_002221705_10535 or CLOINNGCF_002221705_14545

29. 5'-nucleotidase (UMP), EC 3.1.3.5
   H2O + UMP → Phosphate + Uridine  (cytosol)
   Genes: CLOINNGCF_002221705_10455

30. Uridine kinase  ATPUridine, EC 2.7.1.213, 2.7.1.48
   ATP + Uridine → ADP + H+ + UMP  (cytosol)
   Genes: CLOINNGCF_002221705_02935 or CLOINNGCF_002221705_08495

31. UMP kinase, EC 2.7.4.14, 2.7.4.22, 2.7.4.4
   ATP + UMP ⇌ ADP + UDP  (cytosol)
   Genes: CLOINNGCF_002221705_04900 or CLOINNGCF_002221705_05565

32. Uridine kinase (GTP:Uridine), EC 2.7.1.48
   GTP + Uridine → GDP + H+ + UMP  (cytosol)
   Genes: CLOINNGCF_002221705_02935 or CLOINNGCF_002221705_08495

33. Adenine phosphoribosyltransferase, EC 2.4.2.7, 2.4.2.8
   Adenine + 5-Phospho-alpha-D-ribose 1-diphosphate → AMP + Diphosphate  (cytosol)
   Genes: CLOINNGCF_002221705_03130

34. Cytidine deaminase, EC 3.5.4.5
   Cytidine + H2O + H+ → Ammonium + Uridine  (cytosol)
   Genes: CLOINNGCF_002221705_04765

35. ATP:cytidine 5'-phosphotransferase, EC 2.7.1.213, 2.7.1.48
   ATP + Cytidine → ADP + CMP + H+  (cytosol)
   Genes: CLOINNGCF_002221705_02935 or CLOINNGCF_002221705_08495

36. Cytidine kinase (GTP), EC 2.7.1.213, 2.7.1.48
   Cytidine + GTP → CMP + GDP + H+  (cytosol)
   Genes: CLOINNGCF_002221705_02935 or CLOINNGCF_002221705_08495

37. Cytidylate kinase (CMP), EC 2.7.4.14, 2.7.4.25
   ATP + CMP ⇌ ADP + CDP  (cytosol)
   Genes: CLOINNGCF_002221705_04900

38. Nucleoside-diphosphate kinase (ATP:CDP), EC 2.7.4.6
   ATP + CDP ⇌ ADP + CTP  (cytosol)
   Genes: CLOINNGCF_002221705_20785

39. Nucleoside triphosphate pyrophosphorylase (ctp), EC 3.6.1.65, 3.6.1.8, 3.6.1.9
   CTP + H2O → CMP + H+ + Diphosphate  (cytosol)
   Genes: CLOINNGCF_002221705_16885

40. Ribonucleoside triphosphate reductase  CTP, EC 1.17.4.2
   CTP + Reduced thioredoxin → DCTP + H2O + Oxidized thioredoxin  (cytosol)
   Genes: CLOINNGCF_002221705_05445 or CLOINNGCF_002221705_08940 or CLOINNGCF_002221705_15890

41. DCTP deaminase, EC 3.5.4.13
   DCTP + H2O + H+ → DUTP + Ammonium  (cytosol)
   Genes: CLOINNGCF_002221705_10435

42. DUTP diphosphatase, EC 3.6.1.-, 3.6.1.23, 3.6.1.9
   DUTP + H2O → DUMP + H+ + Diphosphate  (cytosol)
   Genes: CLOINNGCF_002221705_06430

43. 5'-nucleotidase (dUMP), EC 3.1.3.5, 3.1.3.89
   DUMP + H2O → Deoxyuridine + Phosphate  (cytosol)
   Genes: CLOINNGCF_002221705_10455

44. Deoxyuridine kinase (ATP:Deoxyuridine), EC 2.7.1.145, 2.7.1.21
   ATP + Deoxyuridine → ADP + DUMP + H+  (cytosol)
   Genes: CLOINNGCF_002221705_14070

45. Uridylate kinase (dUMP), EC 2.7.4.13, 2.7.4.4, 2.7.4.9
   ATP + DUMP ⇌ ADP + DUDP  (cytosol)
   Genes: CLOINNGCF_002221705_04900 or CLOINNGCF_002221705_05565 or CLOINNGCF_002221705_13385 or CLOINNGCF_002221705_15850

46. Nucleoside-diphosphate kinase (ATP:dUDP), EC 2.7.4.6
   ATP + DUDP ⇌ ADP + DUTP  (cytosol)
   Genes: CLOINNGCF_002221705_20785

47. Nucleoside-diphosphate kinase (ATP:dCDP), EC 2.7.4.6
   ATP + DCDP ⇌ ADP + DCTP  (cytosol)
   Genes: CLOINNGCF_002221705_20785

48. Nucleoside triphosphate pyrophosphorylase (dctp), EC 3.6.1.12, 3.6.1.65, 3.6.1.9
   DCTP + H2O → DCMP + H+ + Diphosphate  (cytosol)
   Genes: CLOINNGCF_002221705_14195 or CLOINNGCF_002221705_16885

49. Cytidylate kinase (dCMP), EC 2.7.4.13, 2.7.4.14, 2.7.4.25
   ATP + DCMP ⇌ ADP + DCDP  (cytosol)
   Genes: CLOINNGCF_002221705_04900

50. Pyruvate kinase(4), EC 2.7.1.40
   CDP + H+ + Phosphoenolpyruvate → CTP + Pyruvate  (cytosol)
   Genes: CLOINNGCF_002221705_07445

51. Ribonucleoside-diphosphate reductase (CDP), EC 1.17.4.1
   CDP + Reduced thioredoxin → DCDP + H2O + Oxidized thioredoxin  (cytosol)
   Genes: CLOINNGCF_002221705_05445 or CLOINNGCF_002221705_08835 or CLOINNGCF_002221705_11735 or CLOINNGCF_002221705_16480 or CLOINNGCF_002221705_21670 or (CLOINNGCF_002221705_21660 and CLOINNGCF_002221705_21665)

52. Deoxycytidine deaminase, EC 3.5.4.5
   Deoxycytidine + H2O + H+ → Deoxyuridine + Ammonium  (cytosol)
   Genes: CLOINNGCF_002221705_04765 or CLOINNGCF_002221705_10435

53. Deoxyguanylate kinase (dGMP:ATP), EC 2.7.4.12, 2.7.4.13, 2.7.4.8
   ATP + DGMP ⇌ ADP + DGDP  (cytosol)
   Genes: CLOINNGCF_002221705_07670

54. Nucleoside-diphosphate kinase (ATP:dGDP), EC 2.7.4.6
   ATP + DGDP ⇌ ADP + DGTP  (cytosol)
   Genes: CLOINNGCF_002221705_20785

55. Nucleoside triphosphate tripolyhydrolase, EC 3.1.5.1
   DGTP + H2O → Deoxyguanosine + Inorganic triphosphate  (cytosol)
   Genes: CLOINNGCF_002221705_09830

56. Diguanylate cyclase
   2 GTP → Cyclic diguanosine monophosphate + 2 Diphosphate  (cytosol)
   Genes: CLOINNGCF_002221705_00515 or CLOINNGCF_002221705_01585 or CLOINNGCF_002221705_01965 or CLOINNGCF_002221705_03725 or CLOINNGCF_002221705_06420 or CLOINNGCF_002221705_06425 or CLOINNGCF_002221705_06765 or CLOINNGCF_002221705_08300 or CLOINNGCF_002221705_08630 or CLOINNGCF_002221705_09480 or CLOINNGCF_002221705_10570 or CLOINNGCF_002221705_12620 or CLOINNGCF_002221705_15685 or CLOINNGCF_002221705_18810 or CLOINNGCF_002221705_19470

57. GTP amine hydrolysis (spontaneous)
   GTP + H2O + H+ → Ammonium + XTP  (cytosol)
   Genes: none (spontaneous)

58. Nucleoside triphosphate pyrophosphorylase (xtp), EC 3.6.1.-, 3.6.1.66
   H2O + XTP → H+ + Diphosphate + Xanthosine 5'-phosphate  (cytosol)
   Genes: CLOINNGCF_002221705_07270 or CLOINNGCF_002221705_08430

59. Guanylate cyclase, EC 4.6.1.1, 4.6.1.2
   GTP → 3',5'-Cyclic GMP + Diphosphate  (cytosol)
   Genes: CLOINNGCF_002221705_01120 or CLOINNGCF_002221705_01585 or CLOINNGCF_002221705_08395 or CLOINNGCF_002221705_12620 or CLOINNGCF_002221705_14750 or CLOINNGCF_002221705_17170

60. 3',5'-cyclic-nucleotide phosphodiesterase, EC 3.1.4.17, 3.1.4.35
   3',5'-Cyclic GMP + H2O → GMP + H+  (cytosol)
   Genes: CLOINNGCF_002221705_00510 or CLOINNGCF_002221705_00515 or CLOINNGCF_002221705_01685 or CLOINNGCF_002221705_08760 or CLOINNGCF_002221705_16895

61. Linear diguanylate phosphodiesterase
   5-Phosphoguanylyl(3->5)guanosine + H2O → 2 GMP + H+  (cytosol)
   Genes: CLOINNGCF_002221705_11550

62. Nucleoside-diphosphate kinase (ATP:GDP), EC 2.7.4.6
   ATP + GDP ⇌ ADP + GTP  (cytosol)
   Genes: CLOINNGCF_002221705_20785

63. Nucleoside-diphosphate kinase (ATP:UDP), EC 2.7.4.6
   ATP + UDP ⇌ ADP + UTP  (cytosol)
   Genes: CLOINNGCF_002221705_20785

64. Nucleoside triphosphate pyrophosphorylase (utp), EC 3.6.1.8, 3.6.1.9
   H2O + UTP → H+ + Diphosphate + UMP  (cytosol)
   Genes: CLOINNGCF_002221705_20435

65. Ribonucleoside triphosphate reductase  UTP, EC 1.17.4.2
   Reduced thioredoxin + UTP → DUTP + H2O + Oxidized thioredoxin  (cytosol)
   Genes: CLOINNGCF_002221705_05445 or CLOINNGCF_002221705_08940 or CLOINNGCF_002221705_15890

66. Nicotinate-nucleotide adenylyltransferase, EC 2.7.7.1, 2.7.7.18
   ATP + H+ + Nicotinate D-ribonucleotide ⇌ Deamino-NAD+ + Diphosphate  (cytosol)
   Genes: CLOINNGCF_002221705_05880

67. 5'-nucleotidase (AMP), EC 3.1.3.5
   AMP + H2O → Adenosine + Phosphate  (cytosol)
   Genes: CLOINNGCF_002221705_05080

68. Adenosine kinase, EC 2.7.1.20, 2.7.1.74
   Adenosine + ATP → ADP + AMP + H+  (cytosol)
   Genes: CLOINNGCF_002221705_12040

69. Nucleoside-triphosphatase (GTP), EC 3.6.1.15, 3.6.1.5, 3.6.5.1, 3.6.5.2, 3.6.5.3, 3.6.5.4, 3.6.5.5, 3.6.5.6
   GTP + H2O → GDP + H+ + Phosphate  (cytosol)
   Genes: CLOINNGCF_002221705_03210 or CLOINNGCF_002221705_12185 or CLOINNGCF_002221705_15665 or CLOINNGCF_002221705_19200 or CLOINNGCF_002221705_22040 or (CLOINNGCF_002221705_09835 and CLOINNGCF_002221705_12180 and CLOINNGCF_002221705_12185)

70. Pyruvate kinase(2), EC 2.7.1.40
   H+ + Phosphoenolpyruvate + UDP → Pyruvate + UTP  (cytosol)
   Genes: CLOINNGCF_002221705_05255 or CLOINNGCF_002221705_07445

71. Pyruvate kinase(3), EC 2.7.1.40
   GDP + H+ + Phosphoenolpyruvate → GTP + Pyruvate  (cytosol)
   Genes: CLOINNGCF_002221705_07445

72. Ribonucleoside-diphosphate reductase (ADP), EC 1.17.4.1
   ADP + Reduced thioredoxin → DADP + H2O + Oxidized thioredoxin  (cytosol)
   Genes: CLOINNGCF_002221705_05445 or CLOINNGCF_002221705_08835 or CLOINNGCF_002221705_11735 or CLOINNGCF_002221705_16480 or CLOINNGCF_002221705_21670 or (CLOINNGCF_002221705_21660 and CLOINNGCF_002221705_21665)

73. Deoxyadenylate kinase, EC 2.7.4.11, 2.7.4.13, 2.7.4.3
   ATP + DAMP ⇌ ADP + DADP  (cytosol)
   Genes: CLOINNGCF_002221705_12040

74. Nucleoside-diphosphate kinase (ATP:dADP), EC 2.7.4.6
   ATP + DADP ⇌ ADP + DATP  (cytosol)
   Genes: CLOINNGCF_002221705_20785

75. DATP amine hydrolysis (spontaneous)
   DATP + H2O + H+ → DITP(4-) + Ammonium  (cytosol)
   Genes: none (spontaneous)

76. Nucleoside-triphosphatase (dITP)
   DITP(4-) + H2O → DIDP; 2'-deoxyinosine-5'-diphosphate(3-) + H+ + Phosphate  (cytosol)
   Genes: CLOINNGCF_002221705_07270

77. Nucleoside triphosphate pyrophosphorylase (ditp), EC 3.6.1.-, 3.6.1.66
   DITP(4-) + H2O → DIMP C10H12N4O7P + H+ + Diphosphate  (cytosol)
   Genes: CLOINNGCF_002221705_07270 or CLOINNGCF_002221705_08430

78. 5'-nucleotidase (dIMP)
   DIMP C10H12N4O7P + H2O → Deoxyinosine + Phosphate  (cytosol)

79. Nucleoside triphosphate pyrophosphorylase (datp), EC 3.6.1.19, 3.6.1.9
   DATP + H2O → DAMP + H+ + Diphosphate  (cytosol)
   Genes: CLOINNGCF_002221705_14195

80. Ribonucleoside-diphosphate reductase (GDP), EC 1.17.4.1
   GDP + Reduced thioredoxin → DGDP + H2O + Oxidized thioredoxin  (cytosol)
   Genes: CLOINNGCF_002221705_05445 or CLOINNGCF_002221705_08835 or CLOINNGCF_002221705_11735 or CLOINNGCF_002221705_16480 or CLOINNGCF_002221705_21670 or (CLOINNGCF_002221705_21660 and CLOINNGCF_002221705_21665)

81. Ribonucleoside-diphosphate reductase (UDP), EC 1.17.4.1
   Reduced thioredoxin + UDP → DUDP + H2O + Oxidized thioredoxin  (cytosol)
   Genes: CLOINNGCF_002221705_05445 or CLOINNGCF_002221705_08835 or CLOINNGCF_002221705_11735 or CLOINNGCF_002221705_16480 or CLOINNGCF_002221705_21670 or (CLOINNGCF_002221705_21660 and CLOINNGCF_002221705_21665)

82. Ribonucleoside triphosphate reductase  ATP, EC 1.17.4.2
   ATP + Reduced thioredoxin → DATP + H2O + Oxidized thioredoxin  (cytosol)
   Genes: CLOINNGCF_002221705_05445 or CLOINNGCF_002221705_08940 or CLOINNGCF_002221705_15890

83. Ribonucleoside triphosphate reductase  GTP, EC 1.17.4.2
   GTP + Reduced thioredoxin → DGTP + H2O + Oxidized thioredoxin  (cytosol)
   Genes: CLOINNGCF_002221705_05445 or CLOINNGCF_002221705_08940 or CLOINNGCF_002221705_15890

84. Xanthosine hydrolase, EC 3.2.2.1
   H2O + Xanthosine → D-Ribose + Xanthine  (cytosol)
   Genes: CLOINNGCF_002221705_18685

85. DTMP kinase, EC 2.7.4.12, 2.7.4.13, 2.7.4.9
   ATP + DTMP ⇌ ADP + DTDP  (cytosol)
   Genes: CLOINNGCF_002221705_15850

86. Nucleoside-diphosphate kinase (ATP:dTDP), EC 2.7.4.6
   ATP + DTDP ⇌ ADP + DTTP  (cytosol)
   Genes: CLOINNGCF_002221705_20785

87. Nucleoside triphosphate pyrophosphorylase (dttp), EC 3.6.1.19, 3.6.1.9
   DTTP + H2O → DTMP + H+ + Diphosphate  (cytosol)
   Genes: CLOINNGCF_002221705_14195 or CLOINNGCF_002221705_20435

88. 5'-nucleotidase (dTMP), EC 3.1.3.35, 3.1.3.5, 3.1.3.89
   DTMP + H2O → Phosphate + Thymidine  (cytosol)
   Genes: CLOINNGCF_002221705_10455

89. Thymidine kinase (ATP:thymidine), EC 2.7.1.145, 2.7.1.21
   ATP + Thymidine → ADP + DTMP + H+  (cytosol)
   Genes: CLOINNGCF_002221705_14070